Pyruvate metabolism in Lactobacillus delbrueckii subsp. delbrueckii
Subsystem of Lactobacillus delbrueckii subsp. delbrueckii strain TUA4408L (Tjmoutinho/Lactobacillus), a genome-scale metabolic model of Lactobacillus delbrueckii subsp. delbrueckii. It holds 8 reactions and 12 genes.
The model file names no subsystems; reactions are grouped by the subsystem or pathway that their identifiers have in BiGG, VMH, KEGG or MetaCyc, so a group may be only a fragment of its pathway.

1. (R)-Lactate:ferricytochrome-c 2-oxidoreductase, EC 1.1.2.4
   2 Cytochrome c3+ + D-Lactate ⇌ Pyruvate + 2 H+ + 2 Cytochrome c2+  (cytosol)
   Genes: 83684_._7_._peg_._1166 or 83684_._7_._peg_._1805 or 83684_._7_._peg_._1962 or 83684_._7_._peg_._879

2. Pyruvate:oxygen 2-oxidoreductase (phosphorylating), EC 1.2.3.3
   O2 + Phosphate + Pyruvate + H+ → CO2 + H2O2 + Acetylphosphate  (cytosol)
   Genes: 83684_._7_._peg_._1066 or 83684_._7_._peg_._461

3. diphosphate:acetate phosphotransferase, EC 2.7.2.12
   PPi + Acetate ⇌ Phosphate + Acetylphosphate  (cytosol)
   Genes: 83684_._7_._peg_._715

4. ATP:pyruvate,water phosphotransferase, EC 2.7.9.2
   H2O + ATP + Pyruvate → Phosphate + AMP + Phosphoenolpyruvate + 3 H+  (cytosol)
   Genes: 83684_._7_._peg_._465

5. phosphate:oxaloacetate carboxy-lyase (adding phosphate;phosphoenolpyruvate-forming), EC 4.1.1.31
   Phosphate + Oxaloacetate + H+ ⇌ H2O + CO2 + Phosphoenolpyruvate  (cytosol)
   Genes: 83684_._7_._peg_._1533

6. (R)-Lactate:NAD+ oxidoreductase, EC 1.1.1.28
   NAD + D-Lactate ⇌ NADH + Pyruvate + H+  (cytosol)
   Genes: (83684_._7_._peg_._1166 or 83684_._7_._peg_._1805 or 83684_._7_._peg_._1962 or 83684_._7_._peg_._879) or (83684_._7_._peg_._1166 or 83684_._7_._peg_._1805 or 83684_._7_._peg_._1962 or 83684_._7_._peg_._879)

7. (S)-Lactate:ferricytochrome-c 2-oxidoreductase, EC 1.1.2.3
   2 Cytochrome c3+ + L-Lactate ⇌ Pyruvate + 2 H+ + 2 Cytochrome c2+  (cytosol)
   Genes: 83684_._7_._peg_._1149 or 83684_._7_._peg_._1179

8. oxaloacetate carboxy-lyase (pyruvate-forming), EC 1.1.1.38, 1.1.1.40, 4.1.1.112
   Oxaloacetate + H+ → CO2 + Pyruvate  (cytosol)
   Genes: 83684_._7_._peg_._1951